Cardiolipin Biosynthesis CL(16:1(9Z)/18:1(11Z)/18:1(9Z)/20:4(5Z,8Z,11Z,14Z)) (SMP0093130, PW094151)

Organism: Rattus norvegicus
Category: Metabolic

Summary:
Cardiolipin (CL) is an important component of the inner mitochondrial membrane where it constitutes about 20% of the total lipid composition. It is essential for the optimal function of numerous enzymes that are involved in mitochondrial energy metabolism (Wikipedia). Cardiolipin biosynthesis occurs mainly in the mitochondria, but there also exists an alternative synthesis route for CDP-diacylglycerol that takes place in the endoplasmic reticulum. This second route may supplement this pathway. All membrane-localized enzymes are coloured dark green in the image. First, dihydroxyacetone phosphate (or glycerone phosphate) from glycolysis is used by the cytosolic enzyme glycerol-3-phosphate dehydrogenase [NAD(+)] to synthesize sn-glycerol 3-phosphate. Second, the mitochondrial outer membrane enzyme glycerol-3-phosphate acyltransferase esterifies an acyl-group to the sn-1 position of sn-glycerol 3-phosphate to form 1-acyl-sn-glycerol 3-phosphate (lysophosphatidic acid or LPA). Third, the enzyme 1-acyl-sn-glycerol-3-phosphate acyltransferase converts LPA into phosphatidic acid (PA or 1,2-diacyl-sn-glycerol 3-phosphate) by esterifying an acyl-group to the sn-2 position of the glycerol backbone. PA is then transferred to the inner mitochondrial membrane to continue cardiolipin synthesis. Fourth, magnesium-dependent phosphatidate cytidylyltransferase catalyzes the conversion of PA into CDP-diacylglycerol. Fifth, CDP-diacylglycerol--glycerol-3-phosphate 3-phosphatidyltransferase synthesizes phosphatidylglycerophosphate (PGP). Sixth, phosphatidylglycerophosphatase and protein-tyrosine phosphatase dephosphorylates PGP to form phosphatidylglycerol (PG). Last, cardiolipin synthase catalyzes the synthesis of cardiolipin by transferring a phosphatidyl group from a second CDP-diacylglycerol to PG. It requires a divalent metal cation cofactor.

Proteins:
Phosphatidate cytidylyltransferase (Cds2, G3V8W2); Phosphatidylglycerophosphatase and protein-tyrosine phosphatase 1 (Ptpmt1, G3V7B6); CDP-diacylglycerol--glycerol-3-phosphate 3-phosphatidyltransferase (Pgs1, D4A5W8); Cardiolipin synthase (CMP-forming) (Crls1, Q5U2V5); Glycerol-3-phosphate dehydrogenase [NAD(+)] (Gpd1l, D3ZAP9); Glycerol-3-phosphate acyltransferase 2, mitochondrial (Gpat2, D3ZI76); 1-acylglycerol-3-phosphate O-acyltransferase 1

Metabolites:
CDP-DG(16:1(9Z)/18:1(11Z)); CDP-DG(18:1(9Z)/20:4(5Z,8Z,11Z,14Z)); CL(16:1(9Z)/18:1(11Z)/18:1(9Z)/20:4(5Z,8Z,11Z,14Z)); Coenzyme A; Cytidine monophosphate; Cytidine triphosphate; Dihydroxyacetone phosphate; Glycerol 3-phosphate; Hydrogen Ion; LPA(16:1(9Z)/0:0); NAD; NADH; PA(16:1(9Z)/18:1(11Z)); PG(16:1(9Z)/18:1(11Z)); PGP(16:1(9Z)/18:1(11Z)); Palmitoleyl-CoA; Phosphate; Pyrophosphate; Water; cis-Vaccenoyl-CoA

Steps:
1. NADH + Dihydroxyacetone phosphate + Hydrogen Ion => NAD + Glycerol 3-phosphate; catalyst: Glycerol-3-phosphate dehydrogenase [NAD(+)], cytoplasmic (Gpd1l)
2. Palmitoleyl-CoA + Glycerol 3-phosphate => Coenzyme A + LPA(16:1(9Z)/0:0); catalyst: Glycerol-3-phosphate acyltransferase 2, mitochondrial (Gpat2)
3. LPA(16:1(9Z)/0:0) + cis-Vaccenoyl-CoA => Coenzyme A + PA(16:1(9Z)/18:1(11Z)); catalyst: 1-acylglycerol-3-phosphate O-acyltransferase 1
4. Transport: PA(16:1(9Z)/18:1(11Z)) [Mitochondrial Outer Membrane] => PA(16:1(9Z)/18:1(11Z)) [Mitochondrial Inner Membrane]
5. PA(16:1(9Z)/18:1(11Z)) + Cytidine triphosphate => CDP-DG(16:1(9Z)/18:1(11Z)) + Pyrophosphate; catalyst: Phosphatidate cytidylyltransferase (Cds2); EC 2.7.7.41
6. CDP-DG(16:1(9Z)/18:1(11Z)) + Glycerol 3-phosphate => Cytidine monophosphate + PGP(16:1(9Z)/18:1(11Z)); catalyst: CDP-diacylglycerol--glycerol-3-phosphate 3-phosphatidyltransferase (Pgs1); EC 2.7.8.5
7. Water + PGP(16:1(9Z)/18:1(11Z)) => PG(16:1(9Z)/18:1(11Z)) + Phosphate; catalyst: Phosphatidylglycerophosphatase and protein-tyrosine phosphatase 1 (Ptpmt1)
8. PG(16:1(9Z)/18:1(11Z)) + CDP-DG(18:1(9Z)/20:4(5Z,8Z,11Z,14Z)) => Cytidine monophosphate + CL(16:1(9Z)/18:1(11Z)/18:1(9Z)/20:4(5Z,8Z,11Z,14Z)); catalyst: Cardiolipin synthase (CMP-forming) (Crls1)

Linked pathways:
Glycolysis via Dihydroxyacetone phosphate